AGORA2 Actinobacillus pleuropneumoniae serovar 1 str 4074: Cholesterol metabolism
Organism: Actinobacillus pleuropneumoniae serovar 1 str 4074
5 reactions and 5 genes.

1. Dimethylallyltranstransferase (DMATT), EC 2.5.1.1
   Dimethylallyl diphosphate + Isopentenyl diphosphate => Geranyl diphosphate + Diphosphate  (cytosol)
   Genes: unknown genes and APPSER1_RS10535 and APPSER1_RS04245

2. Geranyltranstransferase (GRTT), EC 2.5.1.10
   Geranyl diphosphate + Isopentenyl diphosphate => Farnesyl diphosphate + Diphosphate  (cytosol)
   Genes: (APPSER1_RS04245 and APPSER1_RS10535 and unknown genes or APPSER1_RS04245

3. Farnesyltranstransferase (FRTT), EC 2.5.1.29
   Farnesyl diphosphate + Isopentenyl diphosphate => 2-trans,6-trans,10-trans-geranylgeranyl diphosphate(3-) + Diphosphate  (cytosol)
   Genes: APPSER1_RS10535

4. Farnesyltranstransferase (Trans, Trans, Cis-Geranylgeranyl Diphosphate-Generating) (FT), EC 2.5.1.-
   Farnesyl diphosphate + Isopentenyl diphosphate => Diphosphate + trans,trans,cis-Geranylgeranyl diphosphate  (cytosol)
   Genes: APPSER1_RS02195

5. Squalene epoxidase (nad[c]) (SQLE)
   H+ + NADH + O2 + squalene => (S)-2,3-epoxysqualene + H2O + NAD+  (cytosol)
   Genes: sodC [WP_005595580.1] or sodA [WP_005596109.1]

Genes: APPSER1_RS10535, APPSER1_RS04245, APPSER1_RS02195, sodC, sodA